One subsystem of GCF_964249425.1 (pascalaldo/bigg_models_data), a genome-scale metabolic model of an organism or community that the file does not name: 5 reactions.
The model file names no subsystems; reactions are grouped by the subsystem or pathway that their identifiers have in BiGG, VMH, KEGG or MetaCyc, so a group may be only a fragment of its pathway.

1. DH23t
   2,3-Dihydroxybenzoate [cytosol] + H+ [cytosol] -> 2,3-dihydroxybenzoate [extracellular space]

Boundary reactions, cytosol, both ways: Biotin.

Boundary reactions, extracellular space, leaves the system: Hydroxylamine.

Boundary reactions, extracellular space, both ways: Thiamin; Trimethylamine.

Subsystem: Transport of unknown mechanism